A KEGG organism pathway
Organism: Candidatus Sulfuricurvum sp. RIFRC-1 (Prokaryotes > Bacteria > Campylobacterota > Sulfuricurvum) (part 4 of 5)
The steps and any description are KEGG's general ones. This genome's genes are matched to them by orthology.

Reaction sequence 59
Step 6: Thiamin monophosphate <=> Thiamin diphosphate. ATP + Thiamin monophosphate <=> ADP + Thiamin diphosphate (R00617, EC 2.7.4.16). Catalysed by thiamine-monophosphate kinase: B649_07275.

Reaction sequence 60 (genes listed for only part of it)
Step 1: D-Fructose 6-phosphate <=> D-Mannose 6-phosphate. Reaction R00772. No gene is listed for this step.
Step 2: D-Mannose 6-phosphate <=> D-Mannose 1-phosphate (R01818, EC 5.4.2.8). Catalysed by phosphomannomutase / phosphoglucomutase: B649_09805; mannose-1-phosphate guanylyltransferase / phosphomannomutase: B649_05365.
Step 3: D-Mannose 1-phosphate <=> GDP-mannose. GTP + D-Mannose 1-phosphate <=> Diphosphate + GDP-mannose (R00885, EC 2.7.7.13). Catalysed by mannose-1-phosphate guanylyltransferase: B649_09950; mannose-1-phosphate guanylyltransferase / phosphomannomutase: B649_05365.
Step 4: GDP-mannose <=> GDP-4-dehydro-6-deoxy-D-mannose. Reaction R00888 (B649_08610, B649_09955), as in step 1 of reaction sequence 39.
Step 5: GDP-4-dehydro-6-deoxy-D-mannose <=> GDP-4-amino-4,6-dideoxy-alpha-D-mannose. Reaction R10460. No gene is listed for this step.

Reaction sequence 61 (genes listed for only part of it)
Step 1: 3-Phospho-D-glycerate <=> 3-Phosphonooxypyruvate. 3-Phospho-D-glycerate + NAD+ <=> 3-Phosphonooxypyruvate + NADH + H+ (R01513, EC 1.1.1.95). Catalysed by D-3-phosphoglycerate dehydrogenase / 2-oxoglutarate reductase: B649_07660.
Step 2: 3-Phosphonooxypyruvate <=> O-Phospho-L-serine. Reaction R04173. No gene is listed for this step.
Step 3: O-Phospho-L-serine <=> L-Serine. O-Phospho-L-serine + H2O <=> L-Serine + Orthophosphate (R00582, EC 3.1.3.3). Catalysed by phosphoserine phosphatase: B649_09020.

Reaction sequence 62 (genes listed for only part of it)
Step 1: Dimethylallyl diphosphate + Isopentenyl diphosphate <=> Geranyl diphosphate. Dimethylallyl diphosphate + Isopentenyl diphosphate <=> Diphosphate + Geranyl diphosphate (R01658, EC 2.5.1.1). Catalysed by farnesyl diphosphate synthase: B649_10780.
Step 2: Geranyl diphosphate + Isopentenyl diphosphate <=> trans,trans-Farnesyl diphosphate. Geranyl diphosphate + Isopentenyl diphosphate <=> Diphosphate + trans,trans-Farnesyl diphosphate (R02003, EC 2.5.1.10). Catalysed by farnesyl diphosphate synthase: B649_10780.
Step 3: trans,trans-Farnesyl diphosphate + Isopentenyl diphosphate <=> Geranylgeranyl diphosphate. Reaction R02061. No gene is listed for this step.

Reaction sequence 63 (genes listed for only part of it)
Step 1: L-Arginine <=> Agmatine. L-Arginine <=> Agmatine + CO2 (R00566, EC 4.1.1.19). Catalysed by arginine decarboxylase: B649_06395.
Step 2: Agmatine <=> Putrescine. Reaction R01157. No gene is listed for this step.
Step 3: New starting compound: S-Adenosyl-L-methionine <=> S-Adenosylmethioninamine. Reaction R00178. No gene is listed for this step.
Step 4: S-Adenosylmethioninamine + Putrescine <=> Spermidine. S-Adenosylmethioninamine + Putrescine <=> 5'-Methylthioadenosine + Spermidine (R01920, EC 2.5.1.16). Catalysed by spermidine synthase: B649_00430.

Reaction sequence 64 (genes listed for only part of it)
Step 1: D-Galactose <=> alpha-D-Galactose. Reaction R10619. No gene is listed for this step.
Step 2: alpha-D-Galactose <=> alpha-D-Galactose 1-phosphate. Reaction R01092. No gene is listed for this step.
Step 3: alpha-D-Galactose 1-phosphate + UDP-glucose <=> UDP-alpha-D-galactose + D-Glucose 1-phosphate. UDP-glucose + alpha-D-Galactose 1-phosphate <=> D-Glucose 1-phosphate + UDP-alpha-D-galactose (R00955, EC 2.7.7.12). Catalysed by UDPglucose--hexose-1-phosphate uridylyltransferase: B649_05380.
Step 4: UDP-alpha-D-galactose <=> UDP-glucose. UDP-glucose <=> UDP-alpha-D-galactose (R00291, EC 5.1.3.2). Catalysed by UDP-glucose 4-epimerase: B649_08625.

Reaction sequence 65
Step 1: Starch <=> D-Glucose 1-phosphate. Starch + Orthophosphate <=> Amylose + D-Glucose 1-phosphate (R02111, EC 2.4.1.1). Catalysed by glycogen phosphorylase: B649_05400; 4-alpha-glucanotransferase: B649_05375.
Step 2: D-Glucose 1-phosphate <=> D-Glucose 6-phosphate (R08639, EC 5.4.2.2). Catalysed by phosphomannomutase / phosphoglucomutase: B649_09805.

Reaction sequence 66 (genes listed for only part of it)
Step 1: Sedoheptulose 7-phosphate <=> D-glycero-alpha-D-manno-Heptose 7-phosphate (R09769, EC 5.3.1.28). Catalysed by D-sedoheptulose 7-phosphate isomerase: B649_10135.
Step 2: D-glycero-alpha-D-manno-Heptose 7-phosphate <=> D-glycero-alpha-D-manno-Heptose 1,7-bisphosphate. Reaction R09770. No gene is listed for this step.
Step 3: D-glycero-alpha-D-manno-Heptose 1,7-bisphosphate <=> D-glycero-alpha-D-manno-Heptose 1-phosphate. D-glycero-alpha-D-manno-Heptose 1,7-bisphosphate + H2O <=> D-glycero-alpha-D-manno-Heptose 1-phosphate + Orthophosphate (R09771, EC 3.1.3.83). Catalysed by D-glycero-D-manno-heptose 1,7-bisphosphate phosphatase: B649_10130.
Step 4: D-glycero-alpha-D-manno-Heptose 1-phosphate <=> GDP-D-glycero-alpha-D-manno-heptose. Reaction R09772. No gene is listed for this step.

Reaction sequence 67 (genes listed for only part of it)
Step 1: UDP-N,N'-diacetylbacillosamine <=> 2,4-Diacetamido-2,4,6-trideoxy-D-mannopyranose. Reaction R10187. No gene is listed for this step.
Step 2: 2,4-Diacetamido-2,4,6-trideoxy-D-mannopyranose <=> N,N'-Diacetyllegionaminate. 2,4-Diacetamido-2,4,6-trideoxy-D-mannopyranose + Phosphoenolpyruvate + H2O <=> N,N'-Diacetyllegionaminate + Orthophosphate (R10304, EC 2.5.1.101). Catalysed by N,N'-diacetyllegionaminate synthase: B649_08560.
Step 3: N,N'-Diacetyllegionaminate <=> CMP-N,N'-diacetyllegionaminate. CTP + N,N'-Diacetyllegionaminate <=> CMP-N,N'-diacetyllegionaminate + Diphosphate (R10182, EC 2.7.7.82). Catalysed by CMP-N,N'-diacetyllegionaminic acid synthase: B649_08520.

Further reactions
  2-Oxoglutarate + Acetyl-CoA <=> (R)-2-Hydroxybutane-1,2,4-tricarboxylate. Acetyl-CoA + H2O + 2-Oxoglutarate <=> (R)-2-Hydroxybutane-1,2,4-tricarboxylate + CoA (R00271, EC 2.3.3.14). Catalysed by homocitrate synthase NifV: B649_06590.
  2-Oxoglutarate <=> L-Glutamate. L-Glutamate + NADP+ + H2O <=> 2-Oxoglutarate + Ammonia + NADPH + H+ (R00248, EC 1.4.1.13, 1.4.1.4). Catalysed by glutamate dehydrogenase (NADP+): B649_04820; glutamate synthase (NADPH) large chain: B649_04705; glutamate synthase (NADPH) small chain: B649_04710.
  D-Erythrose 4-phosphate + Glycerone phosphate <=> Sedoheptulose 1,7-bisphosphate. Sedoheptulose 1,7-bisphosphate <=> Glycerone phosphate + D-Erythrose 4-phosphate (R01829, EC 4.1.2.13). Catalysed by fructose-bisphosphate aldolase, class II: B649_03135.
  L-Methionine <=> S-Adenosyl-L-methionine. Orthophosphate + Diphosphate + S-Adenosyl-L-methionine <=> ATP + L-Methionine + H2O (R00177, EC 2.5.1.6). Catalysed by S-adenosylmethionine synthetase: B649_10180.
  5'-Methylthioadenosine <=> 5-Methylthio-D-ribose. 5'-Methylthioadenosine + H2O <=> Adenine + 5-Methylthio-D-ribose (R01401, EC 3.2.2.9). Catalysed by adenosylhomocysteine/aminodeoxyfutalosine nucleosidase: B649_08230.
  5'-Methylthioadenosine <=> S-Methyl-5-thio-D-ribose 1-phosphate. 5'-Methylthioadenosine + Orthophosphate <=> Adenine + S-Methyl-5-thio-D-ribose 1-phosphate (R01402, EC 2.4.2.28). Catalysed by purine-nucleoside/S-methyl-5'-thioadenosine phosphorylase / adenosine deaminase: B649_09135.
  trans-Anhydromevalonate 5-phosphate <=> Isopentenyl phosphate. trans-Anhydromevalonate 5-phosphate <=> Isopentenyl phosphate + CO2 (R12895, EC 4.1.1.126). Catalysed by flavin prenyltransferase: B649_06375.
  alpha-D-Glucose 6-phosphate <=> beta-D-Glucose 6-phosphate (R02739, EC 5.3.1.9). Catalysed by glucose-6-phosphate isomerase: B649_05055.
  2-Phosphoglycolate <=> Glycolate. 2-Phosphoglycolate + H2O <=> Glycolate + Orthophosphate (R01334, EC 3.1.3.18). Catalysed by phosphoglycolate phosphatase: B649_11060.
  Glycolate + Oxygen <=> Glyoxylate + Hydrogen peroxide (R00475, EC 1.1.3.15). Catalysed by glycolate dehydrogenase FAD-linked subunit: B649_10300; glycolate dehydrogenase iron-sulfur subunit: B649_09420.
  Uridine <=> alpha-D-Ribose 1-phosphate. Uridine + Orthophosphate <=> Uracil + alpha-D-Ribose 1-phosphate (R01876, EC 2.4.2.2). Catalysed by purine/pyrimidine-nucleoside phosphorylase: B649_00875.
  1-Deoxy-D-xylulose 5-phosphate + Iminoglycine + Thiocarboxy-[sulfur-carrier protein] <=> 2-[(2R,5Z)-2-Carboxy-4-methylthiazol-5(2H)-ylidene]ethyl phosphate. 1-Deoxy-D-xylulose 5-phosphate + Iminoglycine + Thiocarboxy-[sulfur-carrier protein] <=> 2-[(2R,5Z)-2-Carboxy-4-methylthiazol-5(2H)-ylidene]ethyl phosphate + Sulfur-carrier protein + 2 H2O (R10247, EC 2.8.1.10). Catalysed by thiazole synthase: B649_00550.
  Demethylmenaquinol <=> Menaquinol. Demethylmenaquinol + S-Adenosyl-L-methionine <=> Menaquinol + S-Adenosyl-L-homocysteine (R09736, EC 2.1.1.163). Catalysed by demethylmenaquinone methyltransferase / 2-methoxy-6-polyprenyl-1,4-benzoquinol methylase: ubiE (B649_02295).
  4-Hydroxybenzoate + all-trans-Polyprenyl diphosphate <=> 4-Hydroxy-3-polyprenylbenzoate. all-trans-Polyprenyl diphosphate + 4-Hydroxybenzoate <=> 4-Hydroxy-3-polyprenylbenzoate + Diphosphate (R05000, EC 2.5.1.39). Catalysed by 4-hydroxybenzoate polyprenyltransferase: B649_01225.
  4-Hydroxy-3-polyprenylbenzoate <=> 2-Polyprenylphenol. 2-Polyprenylphenol + CO2 <=> 4-Hydroxy-3-polyprenylbenzoate (R04985, EC 4.1.1.98). Catalysed by 4-hydroxy-3-polyprenylbenzoate decarboxylase: B649_07715; flavin prenyltransferase: B649_06375.
  2-Methoxy-6-all-trans-polyprenyl-1,4-benzoquinol <=> 5-Methoxy-2-methyl-3-(all-trans-polyprenyl)benzene-1,4-diol. S-Adenosyl-L-methionine + 2-Methoxy-6-all-trans-polyprenyl-1,4-benzoquinol <=> S-Adenosyl-L-homocysteine + 5-Methoxy-2-methyl-3-(all-trans-polyprenyl)benzene-1,4-diol (R09737, EC 2.1.1.201). Catalysed by demethylmenaquinone methyltransferase / 2-methoxy-6-polyprenyl-1,4-benzoquinol methylase: ubiE.
  Adenosyl cobyrinate a,c diamide <=> Adenosyl cobyrinate hexaamide. Adenosyl cobyrinate a,c diamide + 4 L-Glutamine + 4 ATP + 4 H2O <=> Adenosyl cobyrinate hexaamide + 4 L-Glutamate + 4 Orthophosphate + 4 ADP (R05225, EC 6.3.5.10). Catalysed by adenosylcobyric acid synthase: B649_00320.
  Coproporphyrin III <=> Fe-coproporphyrin III. Fe-coproporphyrin III + 2 H+ <=> Coproporphyrin III + Fe2+ (R11329, EC 4.99.1.9). Catalysed by protoporphyrin/coproporphyrin ferrochelatase: B649_05780.
  (Z)-But-2-ene-1,2,3-tricarboxylate <=> (2S,3R)-3-Hydroxybutane-1,2,3-tricarboxylate. (2S,3R)-3-Hydroxybutane-1,2,3-tricarboxylate <=> (Z)-But-2-ene-1,2,3-tricarboxylate + H2O (R04425, EC 4.2.1.99). Catalysed by aconitate hydratase 2 / 2-methylisocitrate dehydratase: B649_05075.
  L-Leucine <=> 4-Methyl-2-oxopentanoate. L-Leucine + 2-Oxoglutarate <=> 4-Methyl-2-oxopentanoate + L-Glutamate (R01090, EC 2.6.1.42). Catalysed by branched-chain amino acid aminotransferase: B649_00970.
  Oxaloacetate <=> L-Aspartate. L-Aspartate + 2-Oxoglutarate <=> Oxaloacetate + L-Glutamate (R00355, EC 2.6.1.1). Catalysed by aspartate aminotransferase: B649_05330.
  Anthraniloyl-CoA <=> 2-Methylquinolin-4-ol. Anthraniloyl-CoA + 2 Malonyl-CoA <=> 2-Methylquinolin-4-ol + 3 CO2 + 3 CoA (R12049, EC 2.3.1.-). Catalysed by acyl carrier protein: B649_01650.
  Indoleglycerol phosphate <=> Indole. Indoleglycerol phosphate <=> Indole + D-Glyceraldehyde 3-phosphate (R02340, EC 4.2.1.20). Catalysed by tryptophan synthase alpha chain: B649_09360; tryptophan synthase beta chain: B649_07240.
  Nitrogen <=> Ammonia. 16 ATP + Nitrogen + 8 Reduced ferredoxin + 8 H+ + 16 H2O <=> 16 Orthophosphate + 16 ADP + 8 Oxidized ferredoxin + 2 Ammonia + Hydrogen (R05185, EC 1.18.6.1). Catalysed by nitrogenase molybdenum-iron protein alpha chain: B649_06535; nitrogenase iron protein NifH: B649_06545; nitrogenase molybdenum-iron protein beta chain: B649_06530.
  Acetate <=> Acetyl-CoA. ATP + Acetate + CoA <=> AMP + Diphosphate + Acetyl-CoA (R00235, EC 6.2.1.1). Catalysed by acetyl-CoA synthetase: B649_03590.
  CO2 <=> Formate. Formate + NADP+ <=> CO2 + NADPH + H+ (R00134, EC 1.17.1.10). Catalysed by formate dehydrogenase (NADP+) beta subunit: B649_01165.
  O-Phospho-4-hydroxy-L-threonine <=> 2-Amino-3-oxo-4-phosphonooxybutyrate. O-Phospho-4-hydroxy-L-threonine + NAD+ <=> 2-Amino-3-oxo-4-phosphonooxybutyrate + NADH + H+ (R05681, EC 1.1.1.262). Catalysed by 4-hydroxythreonine-4-phosphate dehydrogenase: B649_05705.
  2-Amino-3-oxo-4-phosphonooxybutyrate <=> 3-Amino-2-oxopropyl phosphate. 2-Amino-3-oxo-4-phosphonooxybutyrate <=> 3-Amino-2-oxopropyl phosphate + CO2 (R07406, EC 1.1.1.262). Catalysed by 4-hydroxythreonine-4-phosphate dehydrogenase: B649_05705.
  3-Amino-2-oxopropyl phosphate <=> Pyridoxine phosphate. 3-Amino-2-oxopropyl phosphate + 1-Deoxy-D-xylulose 5-phosphate <=> Pyridoxine phosphate + Orthophosphate + 2 H2O (R05838, EC 2.6.99.2). Catalysed by pyridoxine 5-phosphate synthase: B649_05700.
  UDP-N-acetyl-alpha-D-glucosamine <=> UDP-2-acetamido-4-dehydro-2,6-dideoxyglucose. UDP-N-acetyl-alpha-D-glucosamine <=> UDP-2-acetamido-4-dehydro-2,6-dideoxyglucose + H2O (R10266, EC 4.2.1.135). Catalysed by UDP-N-acetylglucosamine 4,6-dehydratase: B649_10065; UDP-N-acetylglucosamine 4,6-dehydratase: B649_08575.
  L-Threonine <=> 2-Oxobutanoate. L-Threonine <=> 2-Oxobutanoate + Ammonia (R00996, EC 4.3.1.19). Catalysed by threonine dehydratase: B649_05985.
  S-Adenosyl-L-homocysteine <=> S-Ribosyl-L-homocysteine. S-Adenosyl-L-homocysteine + H2O <=> S-Ribosyl-L-homocysteine + Adenine (R00194, EC 3.2.2.9). Catalysed by adenosylhomocysteine/aminodeoxyfutalosine nucleosidase: B649_08230.
  S-Ribosyl-L-homocysteine <=> L-Homocysteine. S-Ribosyl-L-homocysteine <=> (S)-4,5-Dihydroxypentane-2,3-dione + L-Homocysteine (R01291, EC 4.4.1.21). Catalysed by S-ribosylhomocysteine lyase: B649_11010.
  7,8-Dihydroneopterin 3'-triphosphate <=> 6-Pyruvoyltetrahydropterin. 7,8-Dihydroneopterin 3'-triphosphate <=> 6-Pyruvoyltetrahydropterin + Triphosphate (R04286, EC 4.2.3.12). Catalysed by 6-pyruvoyltetrahydropterin/6-carboxytetrahydropterin synthase: B649_10890.
  6-Amino-6-deoxyfutalosine <=> Futalosine. 6-Amino-6-deoxyfutalosine + H2O <=> Futalosine + Ammonia (R10695, EC 3.5.4.40). Catalysed by aminodeoxyfutalosine deaminase: B649_02355.
  Ammonia <=> L-Glutamine. ATP + L-Glutamate + Ammonia <=> ADP + Orthophosphate + L-Glutamine (R00253, EC 6.3.1.2). Catalysed by glutamine synthetase: B649_10365.
  (2R)-3-Sulfolactate <=> 3-Sulfopyruvate. (2R)-3-Sulfolactate + NAD+ <=> 3-Sulfopyruvate + NADH + H+ (R07136, EC 1.1.1.37). Catalysed by malate dehydrogenase: B649_06125.
  1-Dephospho-KDO2-lipid A <=> 1-PEtN-KDO2-lipid A. Phosphatidylethanolamine + 1-Dephospho-KDO2-lipid A <=> Diacylglycerol + 1-PEtN-KDO2-lipid A (R12202, EC 2.7.8.43). Catalysed by lipid A ethanolaminephosphotransferase: B649_02065.
  L-Serine <=> Pyruvate. L-Serine <=> Pyruvate + Ammonia (R00220, EC 4.3.1.19). Catalysed by threonine dehydratase: B649_05985.
  8-Amino-7-(carboxyamino)nonanoate <=> Dethiobiotin. 8-Amino-7-(carboxyamino)nonanoate + ATP <=> Dethiobiotin + ADP + Orthophosphate (R12934, EC 6.3.3.3). Catalysed by dethiobiotin synthetase: B649_09235.
  Decaprenol phosphate + UDP-N-acetyl-D-glucosamine <=> GlcNAc-pyrophosphoryldecaprenol. UDP-N-acetyl-D-glucosamine + Decaprenol phosphate <=> UMP + GlcNAc-pyrophosphoryldecaprenol (R12075, EC 2.7.8.35). Catalysed by UDP-GlcNAc:undecaprenyl-phosphate/decaprenyl-phosphate GlcNAc-1-phosphate transferase: B649_08360.
  1D-myo-Inositol 3-phosphate <=> myo-Inositol. 1D-myo-Inositol 3-phosphate + H2O <=> myo-Inositol + Orthophosphate (R01187, EC 3.1.3.25). Catalysed by myo-inositol-1(or 4)-monophosphatase: B649_04715.
  (S)-Malate <=> Pyruvate + CO2. (S)-Malate + NADP+ <=> Pyruvate + CO2 + NADPH + H+ (R00216, EC 1.1.1.40). Catalysed by malate dehydrogenase (oxaloacetate-decarboxylating)(NADP+): B649_02475.
  1-Acyl-sn-glycerol 3-phosphate <=> Phosphatidate. Phosphatidate + CoA <=> 1-Acyl-sn-glycerol 3-phosphate + Acyl-CoA (R02241, EC 2.3.1.51). Catalysed by 1-acyl-sn-glycerol-3-phosphate acyltransferase: B649_01780.
  (S)-1-Pyrroline-5-carboxylate <=> L-Proline. L-Proline + NAD+ <=> (S)-1-Pyrroline-5-carboxylate + NADH + H+ (R01248, EC 1.5.1.2). Catalysed by pyrroline-5-carboxylate reductase: B649_01325.
  4-Amino-5-hydroxymethyl-2-methylpyrimidine diphosphate + 4-Methyl-5-(2-phosphooxyethyl)thiazole <=> Thiamin monophosphate. 4-Amino-5-hydroxymethyl-2-methylpyrimidine diphosphate + 4-Methyl-5-(2-phosphooxyethyl)thiazole <=> Diphosphate + Thiamin monophosphate (R03223, EC 2.5.1.3). Catalysed by thiamine-phosphate pyrophosphorylase: B649_04725, B649_07995.
  dTDP-4-oxo-6-deoxy-D-glucose <=> dTDP-4-amino-4,6-dideoxy-D-galactose. dTDP-4-amino-4,6-dideoxy-D-galactose + 2-Oxoglutarate <=> dTDP-4-oxo-6-deoxy-D-glucose + L-Glutamate (R04438, EC 2.6.1.59). Catalysed by dTDP-4-amino-4,6-dideoxygalactose transaminase: B649_08465.
  Prephenate <=> Phenylpyruvate. Prephenate <=> Phenylpyruvate + H2O + CO2 (R01373, EC 4.2.1.51). Catalysed by chorismate mutase / prephenate dehydratase: B649_09165.
  Phenylpyruvate <=> L-Phenylalanine. L-Phenylalanine + 2-Oxoglutarate <=> Phenylpyruvate + L-Glutamate (R00694, EC 2.6.1.1, 2.6.1.9). Catalysed by aspartate aminotransferase: B649_05330; histidinol-phosphate aminotransferase: B649_09160.
  L-Arogenate <=> L-Phenylalanine. L-Arogenate <=> L-Phenylalanine + H2O + CO2 (R00691, EC 4.2.1.51). Catalysed by chorismate mutase / prephenate dehydratase: B649_09165.
  Nitrite <=> Ammonia. Ammonia + 2 H2O + 6 Oxidized ferredoxin <=> Nitrite + 6 Reduced ferredoxin + 6 H+ (R00790, EC 1.7.7.1). Catalysed by ferredoxin-nitrite reductase: B649_06150, B649_07115.
  Hexadecanoic acid <=> Palmitoyl-CoA. ATP + Hexadecanoic acid + CoA <=> AMP + Palmitoyl-CoA + Diphosphate (R01280, EC 6.2.1.3). Catalysed by long-chain-fatty-acid---CoA ligase: B649_01125.
  Ubiquinone + NADH + H+ => Ubiquinol + NAD+. Ubiquinone + NADH + H+ + 4 H+ <=> Ubiquinol + NAD+ + 4 H+ (R11945, EC 7.1.1.2). Catalysed by NADH-quinone oxidoreductase subunit A: B649_01140; NADH-quinone oxidoreductase subunit B: B649_01145; NADH-quinone oxidoreductase subunit C: B649_01150; NADH-quinone oxidoreductase subunit D: B649_01155; NADH-quinone oxidoreductase subunit E: B649_01160; NADH-quinone oxidoreductase subunit G: B649_01170, B649_01175; NADH-quinone oxidoreductase subunit H: B649_01180; NADH-quinone oxidoreductase subunit I: B649_01185, B649_09675; NADH-quinone oxidoreductase subunit J: B649_01190; NADH-quinone oxidoreductase subunit K: B649_01195; NADH-quinone oxidoreductase subunit L: B649_01200; NADH-quinone oxidoreductase subunit M: B649_01205; NADH-quinone oxidoreductase subunit N: B649_01210.
  D-Ribose 5-phosphate <=> 5-Phospho-alpha-D-ribose 1-diphosphate. ATP + D-Ribose 5-phosphate <=> AMP + 5-Phospho-alpha-D-ribose 1-diphosphate (R01049, EC 2.7.6.1). Catalysed by ribose-phosphate pyrophosphokinase: B649_01700.
  Thiosulfate <=> Sulfate. Thiosulfate + 5 H2O + 8 Ferricytochrome c <=> 2 Sulfate + 8 Ferrocytochrome c + 10 H+ (R10151). Catalysed by L-cysteine S-thiosulfotransferase: B649_02205; L-cysteine S-thiosulfotransferase: B649_02190; S-sulfosulfanyl-L-cysteine sulfohydrolase: B649_02210; sulfur-oxidizing protein SoxY: B649_02195, B649_05110; sulfur-oxidizing protein SoxZ: B649_02200.
  Malonyl-[acyl-carrier protein] + Hexadecanoyl-[acp] <=> 3-Oxostearoyl-[acp]. Hexadecanoyl-[acp] + Malonyl-[acyl-carrier protein] <=> 3-Oxostearoyl-[acp] + Acyl-carrier protein + CO2 (R07762, EC 2.3.1.179). Catalysed by 3-oxoacyl-[acyl-carrier-protein] synthase II: B649_01655.
  3-Oxostearoyl-[acp] <=> (3R)-3-Hydroxyoctadecanoyl-[acyl-carrier protein]. 3-Oxostearoyl-[acp] + NADPH + H+ <=> (3R)-3-Hydroxyoctadecanoyl-[acyl-carrier protein] + NADP+ (R07763, EC 1.1.1.100). Catalysed by 3-oxoacyl-[acyl-carrier protein] reductase: B649_01645.
  (3R)-3-Hydroxyoctadecanoyl-[acyl-carrier protein] <=> (2E)-Octadecenoyl-[acp]. (3R)-3-Hydroxyoctadecanoyl-[acyl-carrier protein] <=> (2E)-Octadecenoyl-[acp] + H2O (R07764, EC 2.3.1.-, 4.2.1.-). Catalysed by 3-hydroxyacyl-[acyl-carrier-protein] dehydratase: B649_03535.
  (2E)-Octadecenoyl-[acp] <=> Octadecanoyl-[acyl-carrier protein]. (2E)-Octadecenoyl-[acp] + NADH + H+ <=> Octadecanoyl-[acyl-carrier protein] + NAD+ (R07765, EC 1.3.1.9). Catalysed by enoyl-[acyl-carrier protein] reductase I: B649_01265.
  CoA <=> Acyl-carrier protein. CoA + Apo-[acyl-carrier protein] <=> Adenosine 3',5'-bisphosphate + Acyl-carrier protein (R01625, EC 2.7.8.7). Catalysed by holo-[acyl-carrier protein] synthase: B649_04135.
  Propanoyl-CoA <=> Propanoyl phosphate. Propanoyl-CoA + Orthophosphate <=> Propanoyl phosphate + CoA (R00921, EC 2.3.1.8). Catalysed by phosphate acetyltransferase: B649_05430.
  L-Glutamate <=> L-Glutamine. L-Glutamine + H2O <=> L-Glutamate + Ammonia (R00256, EC 3.5.1.2, 6.3.5.5). Catalysed by carbamoyl-phosphate synthase large subunit: B649_03510; carbamoyl-phosphate synthase small subunit: B649_11135; phosphoribosylformylglycinamidine synthase subunit PurQ / glutaminase: B649_01790.
  2-Oxoglutaramate <=> 2-Oxoglutarate. 2-Oxoglutaramate + H2O <=> 2-Oxoglutarate + Ammonia (R00269, EC 3.5.1.3). Catalysed by omega-amidase: B649_08235, B649_11755.
  L-Glutamate <=> D-Glutamate (R00260, EC 5.1.1.3). Catalysed by glutamate racemase: B649_02695.
  2-Oxoglutarate <=> L-Glutamate. 2 L-Glutamate + NADP+ <=> L-Glutamine + 2-Oxoglutarate + NADPH + H+ (R00114, EC 1.4.1.13). Catalysed by glutamate synthase (NADPH) large chain: B649_04705; glutamate synthase (NADPH) small chain: B649_04710.
  (4R)-4-Hydroxy-2-oxoglutarate <=> L-erythro-4-Hydroxyglutamate. L-erythro-4-Hydroxyglutamate + 2-Oxoglutarate <=> (4R)-4-Hydroxy-2-oxoglutarate + L-Glutamate (R05052, EC 2.6.1.1). Catalysed by aspartate aminotransferase: B649_05330.
  Glyoxylate <=> Glycolate. Glycolate + Acceptor <=> Glyoxylate + Reduced acceptor (R00476, EC 1.1.99.14). Catalysed by glycolate dehydrogenase FAD-linked subunit: B649_10300; glycolate dehydrogenase iron-sulfur subunit: B649_09420.
  Acetate <=> Acetyl adenylate. ATP + Acetate <=> Diphosphate + Acetyl adenylate (R00316, EC 6.2.1.1). Catalysed by acetyl-CoA synthetase: B649_03590.
  Acetyl adenylate <=> Acetyl-CoA. Acetyl adenylate + CoA <=> AMP + Acetyl-CoA (R00236, EC 6.2.1.1). Catalysed by acetyl-CoA synthetase: B649_03590.
  Acetaldehyde <=> Acetate. Acetaldehyde + NADP+ + H2O <=> Acetate + NADPH + H+ (R00711, EC 1.2.1.-). Catalysed by aldehyde dehydrogenase: B649_05220.
  Pyruvate <=> L-Cysteine. L-Cysteine + H2O <=> Hydrogen sulfide + Pyruvate + Ammonia (R00782, EC 4.4.1.13). Catalysed by cysteine-S-conjugate beta-lyase: B649_09115.
  L-Cystine <=> Thiocysteine. L-Cystine + H2O <=> Pyruvate + Ammonia + Thiocysteine (R02408, EC 4.4.1.13). Catalysed by cysteine-S-conjugate beta-lyase: B649_09115.
  L-Cysteate <=> 3-Sulfopyruvate. L-Cysteate + 2-Oxoglutarate <=> 3-Sulfopyruvate + L-Glutamate (R02433, EC 2.6.1.1). Catalysed by aspartate aminotransferase: B649_05330.
  D-Alanine <=> D-Alanyl-D-alanine. ATP + 2 D-Alanine <=> ADP + Orthophosphate + D-Alanyl-D-alanine (R01150, EC 6.3.2.4). Catalysed by D-alanine-D-alanine ligase: ddl (B649_07445).
  Pyruvate <=> Mercaptopyruvate. Mercaptopyruvate + Thioredoxin <=> Hydrogen sulfide + Pyruvate + Thioredoxin disulfide (R03105, EC 2.8.1.2). Catalysed by thiosulfate/3-mercaptopyruvate sulfurtransferase: B649_07890, B649_11545.
  3-Sulfinylpyruvate <=> 3-Sulfino-L-alanine. 3-Sulfino-L-alanine + 2-Oxoglutarate <=> 3-Sulfinylpyruvate + L-Glutamate (R02619, EC 2.6.1.1). Catalysed by aspartate aminotransferase: B649_05330.
  L-Cysteine + [Enzyme]-cysteine <=> [Enzyme]-S-sulfanylcysteine. [Enzyme]-cysteine + L-Cysteine <=> [Enzyme]-S-sulfanylcysteine + L-Alanine (R07460, EC 2.8.1.7). Catalysed by cysteine desulfurase: B649_06645, B649_11690.
  Mercaptopyruvate <=> L-Cysteine. L-Cysteine + 2-Oxoglutarate <=> Mercaptopyruvate + Glutamate (R00896, EC 2.6.1.1). Catalysed by aspartate aminotransferase: B649_05330.
  Phosphoenolpyruvate <=> Pyruvate. Nucleoside triphosphate + Pyruvate <=> NDP + Phosphoenolpyruvate (R02320, EC 2.7.1.40). Catalysed by pyruvate kinase: B649_03095, B649_05410.
  Oxaloacetate <=> L-Aspartate. L-Aspartate + H2O + Oxygen <=> Oxaloacetate + Ammonia + Hydrogen peroxide (R00357, EC 1.4.3.16). Catalysed by L-aspartate oxidase: B649_01465.
  Oxaloacetate <=> Pyruvate. Oxaloacetate + 2 Sodium cation <=> Pyruvate + CO2 + 2 Sodium cation (R12212, EC 7.2.4.2). Catalysed by oxaloacetate decarboxylase (Na+ extruding) subunit gamma: B649_01470; carboxybiotin decarboxylase: B649_01475.
  D-Glutamate <=> D-Glutamine. D-Glutamine + H2O <=> D-Glutamate + Ammonia (R01579, EC 3.5.1.2). Catalysed by phosphoribosylformylglycinamidine synthase subunit PurQ / glutaminase: B649_01790.
  Itaconate <=> Itaconyl-CoA. ATP + Itaconate + CoA <=> ADP + Orthophosphate + Itaconyl-CoA (R02404, EC 6.2.1.5). Catalysed by succinyl-CoA synthetase alpha subunit: B649_06110; succinyl-CoA synthetase beta subunit: B649_06115.
  GTP <=> Guanosine 3'-diphosphate 5'-triphosphate. ATP + GTP <=> AMP + Guanosine 3'-diphosphate 5'-triphosphate (R00429, EC 2.7.6.5). Catalysed by GTP diphosphokinase / guanosine-3',5'-bis(diphosphate) 3'-diphosphatase: B649_08865.
  Guanosine 3'-diphosphate 5'-triphosphate <=> Guanosine 3',5'-bis(diphosphate). Guanosine 3'-diphosphate 5'-triphosphate + H2O <=> Guanosine 3',5'-bis(diphosphate) + Orthophosphate (R03409, EC 3.6.1.11, 3.6.1.40). Catalysed by exopolyphosphatase / guanosine-5'-triphosphate,3'-diphosphate pyrophosphatase: B649_02125, B649_05975.
  Guanosine 3',5'-bis(diphosphate) <=> GDP. Guanosine 3',5'-bis(diphosphate) + H2O <=> GDP + Diphosphate (R00336, EC 3.1.7.2). Catalysed by GTP diphosphokinase / guanosine-3',5'-bis(diphosphate) 3'-diphosphatase: B649_08865.
  GDP <=> GTP. GTP + Pyruvate <=> GDP + Phosphoenolpyruvate (R00430, EC 2.7.1.40). Catalysed by pyruvate kinase: B649_03095, B649_05410.
  3',5'-Cyclic GMP <=> GMP. 3',5'-Cyclic GMP + H2O <=> GMP (R01234, EC 3.1.4.17). Catalysed by 3',5'-cyclic-nucleotide phosphodiesterase: B649_03755.
  Guanine <=> GMP. GMP + Diphosphate <=> Guanine + 5-Phospho-alpha-D-ribose 1-diphosphate (R01229, EC 2.4.2.22). Catalysed by xanthine phosphoribosyltransferase: B649_10175.
  Xanthine <=> Xanthosine 5'-phosphate. Xanthosine 5'-phosphate + Diphosphate <=> Xanthine + 5-Phospho-alpha-D-ribose 1-diphosphate (R02142, EC 2.4.2.22). Catalysed by xanthine phosphoribosyltransferase: B649_10175.
  Xanthosine 5'-phosphate <=> Xanthosine. Xanthosine 5'-phosphate + H2O <=> Xanthosine + Orthophosphate (R02719, EC 3.1.3.5). Catalysed by 5'-nucleotidase: B649_06955; 5'/3'-nucleotidase: B649_02785.
  Xanthosine <=> Xanthine. Xanthosine + Orthophosphate <=> Xanthine + alpha-D-Ribose 1-phosphate (R02297, EC 2.4.2.1). Catalysed by purine/pyrimidine-nucleoside phosphorylase: B649_00875.
  dGTP <=> dGMP. dGTP + H2O <=> dGMP + Diphosphate (R01855, EC 3.6.1.-). Catalysed by XTP/dITP diphosphohydrolase: B649_11175.
  dGTP <=> Deoxyguanosine. dGTP + H2O <=> Deoxyguanosine + Triphosphate (R01856, EC 3.1.5.1). Catalysed by dGTPase: B649_00275.
  Deoxyguanosine <=> dGMP. dGMP + H2O <=> Deoxyguanosine + Orthophosphate (R01968, EC 3.1.3.5). Catalysed by 5'-nucleotidase: B649_06955; 5'/3'-nucleotidase: B649_02785.
  GTP <=> dGTP. GTP + Formate <=> dGTP + CO2 + H2O (R11633, EC 1.1.98.6). Catalysed by ribonucleoside-triphosphate reductase (formate): B649_06225.
  Tetrahydrofolate <=> 10-Formyltetrahydrofolate. 10-Formyltetrahydrofolate + H2O <=> Formate + Tetrahydrofolate (R00944, EC 3.5.1.10). Catalysed by formyltetrahydrofolate deformylase: B649_05615.
  Folinic acid <=> 5,10-Methenyltetrahydrofolate. ATP + Folinic acid + H+ <=> ADP + Orthophosphate + 5,10-Methenyltetrahydrofolate (R02301, EC 6.3.3.2). Catalysed by 5-formyltetrahydrofolate cyclo-ligase: B649_04175.
  Tetrahydrofolate <=> 10-Formyltetrahydrofolate. L-Methionyl-tRNA + 10-Formyltetrahydrofolate <=> Tetrahydrofolate + N-Formylmethionyl-tRNA (R03940, EC 2.1.2.9). Catalysed by methionyl-tRNA formyltransferase: B649_08335, B649_08475.
  Tetrahydrofolate <=> 5,10-Methenyltetrahydrofolate. 5'-Phosphoribosylglycinamide + 5,10-Methenyltetrahydrofolate + H2O <=> 5'-Phosphoribosyl-N-formylglycinamide + Tetrahydrofolate (R04326, EC 2.1.2.2). Catalysed by phosphoribosylglycinamide formyltransferase 1: B649_00555.
  L-Methionine <=> Methanethiol. O-Acetyl-L-homoserine + Methanethiol <=> L-Methionine + Acetate (R00651, EC 2.5.1.49). Catalysed by O-acetylhomoserine (thiol)-lyase: B649_08150, B649_09230.
  Thiosulfate <=> Sulfite. Thiosulfate + Cyanide ion <=> Sulfite + Thiocyanate (R01931, EC 2.8.1.1). Catalysed by thiosulfate/3-mercaptopyruvate sulfurtransferase: B649_07890, B649_11545.
  Adenylyl sulfate <=> P1,P4-Bis(5'-adenosyl)tetraphosphate. Adenylyl sulfate + ATP <=> Sulfate + P1,P4-Bis(5'-adenosyl)tetraphosphate (R01618, EC 2.7.7.53). Catalysed by ATP adenylyltransferase: B649_07430.
  Adenosine <=> Adenine. Adenosine + Orthophosphate <=> Adenine + alpha-D-Ribose 1-phosphate (R01561, EC 2.4.2.1). Catalysed by purine-nucleoside/S-methyl-5'-thioadenosine phosphorylase / adenosine deaminase: B649_09135; purine/pyrimidine-nucleoside phosphorylase: B649_00875.
  AMP <=> Adenine. AMP + Diphosphate <=> Adenine + 5-Phospho-alpha-D-ribose 1-diphosphate (R00190, EC 2.4.2.7). Catalysed by adenine phosphoribosyltransferase: B649_07235.
  P1,P4-Bis(5'-adenosyl)tetraphosphate <=> ADP. ADP + ATP <=> Orthophosphate + P1,P4-Bis(5'-adenosyl)tetraphosphate (R00126, EC 2.7.7.53). Catalysed by ATP adenylyltransferase: B649_07430.
  3',5'-Cyclic AMP <=> AMP. 3',5'-Cyclic AMP + H2O <=> AMP (R00191, EC 3.1.4.17). Catalysed by 3',5'-cyclic-nucleotide phosphodiesterase: B649_03755.
  dATP <=> dADP. dATP + Pyruvate <=> dADP + Phosphoenolpyruvate (R01138, EC 2.7.1.40). Catalysed by pyruvate kinase: B649_03095, B649_05410.
  dADP <=> dAMP. ATP + dAMP <=> ADP + dADP (R01547, EC 2.7.4.3). Catalysed by adenylate kinase: B649_05560, adk.
  dAMP <=> Deoxyadenosine. dAMP + H2O <=> Deoxyadenosine + Orthophosphate (R02088, EC 3.1.3.5). Catalysed by 5'-nucleotidase: B649_06955; 5'/3'-nucleotidase: B649_02785.
  ATP <=> dATP. ATP + Formate <=> dATP + CO2 + H2O (R11634, EC 1.1.98.6). Catalysed by ribonucleoside-triphosphate reductase (formate): B649_06225.

The pathway described above: Metabolic pathways - Candidatus Sulfuricurvum sp. RIFRC-1
KEGG pathway sulr01100
